Cardiolipin Biosynthesis CL(i-14:0/a-13:0/i-15:0/a-17:0) (SMP0060995, PW061945)

Organism: Homo sapiens
Category: Disease

Steps
1. NADH + Dihydroxyacetone phosphate + Hydrogen Ion => NAD + Glycerol 3-phosphate; catalysed by Glycerol-3-phosphate dehydrogenase [NAD(+)], cytoplasmic (GPD1)
2. Isotetradecanoyl-CoA + Glycerol 3-phosphate => Coenzyme A + LPA(i-14:0/0:0); catalysed by Glycerol-3-phosphate acyltransferase 1, mitochondrial (GPAM)
3. LPA(i-14:0/0:0) + Anteisotridecanoyl-CoA => Coenzyme A + PA(i-14:0/a-13:0); catalysed by 1-acyl-sn-glycerol-3-phosphate acyltransferase epsilon (AGPAT5)
4. Cytidine triphosphate + PA(i-14:0/a-13:0) => CDP-DG(i-14:0/a-13:0) + Pyrophosphate; catalysed by Phosphatidate cytidylyltransferase 2 (CDS2); EC 2.7.7.41
5. CDP-DG(i-14:0/a-13:0) + Glycerol 3-phosphate => Cytidine monophosphate + PGP(i-14:0/a-13:0); catalysed by CDP-diacylglycerol--glycerol-3-phosphate 3-phosphatidyltransferase, mitochondrial (PGS1); EC 2.7.8.5
6. Water + PGP(i-14:0/a-13:0) => PG(i-14:0/a-13:0) + Phosphate; catalysed by Phosphatidylglycerophosphatase and protein-tyrosine phosphatase 1 (PTPMT1)
7. CDP-DG(i-15:0/a-17:0) + PG(i-14:0/a-13:0) => Cytidine monophosphate + CL(i-14:0/a-13:0/i-15:0/a-17:0); catalysed by Cardiolipin synthase (CRLS1)

Linked pathways
Glycolysis via Dihydroxyacetone phosphate

Proteins
Phosphatidate cytidylyltransferase 2 (CDS2, O95674); Cardiolipin synthase (CRLS1, Q9UJA2); CDP-diacylglycerol--glycerol-3-phosphate 3-phosphatidyltransferase, mitochondrial (PGS1, Q32NB8); Glycerol-3-phosphate acyltransferase 1, mitochondrial (GPAM, Q9HCL2); Glycerol-3-phosphate dehydrogenase [NAD(+)], cytoplasmic (GPD1, P21695); Phosphatidylglycerophosphatase and protein-tyrosine phosphatase 1 (PTPMT1, Q8WUK0); 1-acyl-sn-glycerol-3-phosphate acyltransferase epsilon (AGPAT5, Q9NUQ2)

Metabolites
Anteisotridecanoyl-CoA; CDP-DG(i-14:0/a-13:0); CDP-DG(i-15:0/a-17:0); CL(i-14:0/a-13:0/i-15:0/a-17:0); Coenzyme A; Cytidine monophosphate; Cytidine triphosphate; Dihydroxyacetone phosphate; Glycerol 3-phosphate; Hydrogen Ion; Isotetradecanoyl-CoA; LPA(i-14:0/0:0); NAD; NADH; PA(i-14:0/a-13:0); PG(i-14:0/a-13:0); PGP(i-14:0/a-13:0); Phosphate; Pyrophosphate; Water

Description
Cardiolipin (CL) is an important component of the inner mitochondrial membrane where it constitutes about 20% of the total lipid composition. It is essential for the optimal function of numerous enzymes that are involved in mitochondrial energy metabolism. (Wikipedia) Cardiolipin biosynthesis occurs mainly in the mitochondria, but there also exists an alternative synthesis route for CDP-diacylglycerol that takes place in the endoplasmic reticulum. This second route may supplement this pathway. All membrane-localized enzymes are coloured dark green in the image. First, dihydroxyacetone phosphate (or glycerone phosphate) from glycolysis is used by the cytosolic enzyme glycerol-3-phosphate dehydrogenase [NAD(+)] to synthesize sn-glycerol 3-phosphate. Second, the mitochondrial outer membrane enzyme glycerol-3-phosphate acyltransferase esterifies an acyl-group to the sn-1 position of sn-glycerol 3-phosphate to form 1-acyl-sn-glycerol 3-phosphate (lysophosphatidic acid or LPA). Third, the enzyme 1-acyl-sn-glycerol-3-phosphate acyltransferase converts LPA into phosphatidic acid (PA or 1,2-diacyl-sn-glycerol 3-phosphate) by esterifying an acyl-group to the sn-2 position of the glycerol backbone. PA is then transferred to the inner mitochondrial membrane to continue cardiolipin synthesis. Fourth, magnesium-dependent phosphatidate cytidylyltransferase catalyzes the conversion of PA into CDP-diacylglycerol. Fifth, CDP-diacylglycerol--glycerol-3-phosphate 3-phosphatidyltransferase synthesizes phosphatidylglycerophosphate (PGP). Sixth, phosphatidylglycerophosphatase and protein-tyrosine phosphatase dephosphorylates PGP to form phosphatidylglycerol (PG). Last, cardiolipin synthase catalyzes the synthesis of cardiolipin by transferring a phosphatidyl group from a second CDP-diacylglycerol to PG. It requires a divalent metal cation cofactor. Newly synthesized cardiolipins undergo remodeling, a process carried out by the enzyme tafazzin. A mutated tafazzin gene disrupts this post-synthetic remodeling and causes Barth syndrome (BTHS), an X-linked human disease (PMID: 16973164). BTHS patients seem to lack acyl specificity and consequently, many potential cardiolipin species can exist (PMID: 16226238).

References
PMID 16678169, PMID 21173190, PMID 22409430, PMID 18238778, PMID 16460752, PMID 24549054, PMID 7772607, PMID 14702039, PMID 17974005